Transport in an organism or community that the file does not name (part 1 of 2)
Subsystem of SRR9220617.asm1 (Gibbons-Lab/2021_microbiome_course_data), a genome-scale metabolic model of an organism or community that the file does not name. It holds 221 reactions and 251 genes.
The model file names no subsystems; reactions are grouped by the subsystem or pathway that their identifiers have in BiGG, VMH, KEGG or MetaCyc, so a group may be only a fragment of its pathway.

1. 2  hydroxymethyl phenol transport inout via proton symport (2HXMPt6)
   2 Hydroxymethyl phenol [extracellular space] + H+ [extracellular space] <-> 2 Hydroxymethyl phenol [cytosol] + H+ [cytosol]

2. 4-hydroxy-L-threonine transport (4HTHRtex)
   4-Hydroxy-L-threonine [extracellular space] <-> 4-Hydroxy-L-threonine [periplasm]
   Genes: k141_157_36 or k141_212_131 or k141_218_58 or k141_52_86

3. N-Acetyl-D-glucosamine transport via PEP:Pyr PTS (ACGApts)
   N-Acetyl-D-glucosamine [extracellular space] + Phosphoenolpyruvate [cytosol] -> N-Acetyl-D-glucosamine 6-phosphate [cytosol] + Pyruvate [cytosol]
   Genes: k141_139_83 or k141_165_285 or (k141_139_83 and k141_98_122) or (k141_139_83 and k141_86_49 and k141_98_122)

4. Galactose transport via PTS (GALpts)
   D-Galactose [extracellular space] + Phosphoenolpyruvate [cytosol] <-> D-Galactose 6-phosphate [cytosol] + Pyruvate [cytosol]
   Genes: k141_139_83 and k141_51_125 and k141_51_126

5. Lactose transport via PEP:Pyr PTS (LACpts)
   Lactose [extracellular space] + Phosphoenolpyruvate [cytosol] <-> Lactose-6-phosphate [cytosol] + Pyruvate [cytosol]
   Genes: k141_51_125 and k141_51_126

6. Adenosine transport in via proton symport (ADNt2)
   Adenosine [extracellular space] + H+ [extracellular space] -> Adenosine [cytosol] + H+ [cytosol]
   Genes: k141_157_87

7. Dipeptide transport via ABC system ala-gln (ALAGLNtr)
   Ala-Gln [extracellular space] + ATP [cytosol] + H2O [cytosol] -> ADP [cytosol] + Ala-Gln [cytosol] + H+ [cytosol] + Phosphate [cytosol]
   Genes: k141_51_24

8. Dipeptide transport via ABC system ala-gly (ALAGLYtr)
   L-alanylglycine [extracellular space] + ATP [cytosol] + H2O [cytosol] -> ADP [cytosol] + L-alanylglycine [cytosol] + H+ [cytosol] + Phosphate [cytosol]
   Genes: k141_51_24

9. Dipeptide transport via ABC system ala-his (ALAHIStr)
   Ala-His [extracellular space] + ATP [cytosol] + H2O [cytosol] -> ADP [cytosol] + Ala-His [cytosol] + H+ [cytosol] + Phosphate [cytosol]
   Genes: k141_51_24

10. Dipeptide transport via ABC system ala-leu (ALALEUt)
   Ala-Leu [extracellular space] + ATP [cytosol] + H2O [cytosol] -> ADP [cytosol] + Ala-Leu [cytosol] + H+ [cytosol] + Phosphate [cytosol]
   Genes: k141_51_24

11. Dipeptide transport via ABC system ala-thr (ALATHRtr)
   Ala-L-Thr-L [extracellular space] + ATP [cytosol] + H2O [cytosol] -> ADP [cytosol] + Ala-L-Thr-L [cytosol] + H+ [cytosol] + Phosphate [cytosol]
   Genes: k141_51_24

12. L-alanine transport via ABC system (ALAabc)
   L-Alanine [extracellular space] + ATP [cytosol] + H2O [cytosol] -> ADP [cytosol] + L-Alanine [cytosol] + H+ [cytosol] + Phosphate [cytosol]
   Genes: k141_100_118 or k141_212_5 or k141_51_302 or k141_51_303 or (k141_69_100 and k141_69_97 and k141_69_98 and k141_69_99)

13. D-Allose transport (transport mechanism unknown - evidence from biolog data) (ALL_D_Et)
   D-Allose [extracellular space] <-> D-Allose [cytosol]

14. Arbutin transport via PEPPyr PTS (ARBTpts)
   Arbutin [extracellular space] + Phosphoenolpyruvate [cytosol] -> Arbutin 6-phosphate [cytosol] + Pyruvate [cytosol]
   Genes: k141_139_83 or (k141_139_83 and k141_165_285)

15. L-arabinose transport via proton symport (ARBt2r)
   L-Arabinose [extracellular space] + H+ [extracellular space] -> L-Arabinose [cytosol] + H+ [cytosol]
   Genes: k141_128_2 or k141_165_159

16. L-ascorbate transport via PEP:Pyr PTS (ASCBpts)
   L-Ascorbate [extracellular space] + Phosphoenolpyruvate [cytosol] -> L-ascorbate-6-phosphate [cytosol] + Pyruvate [cytosol]
   Genes: k141_139_83 and k141_188_181

17. L asparagine reversible transport via proton symport (ASNt2r)
   L-Asparagine [extracellular space] + H+ [extracellular space] -> L-Asparagine [cytosol] + H+ [cytosol]
   Genes: k141_157_95 or k141_188_129 or k141_52_144

18. Arsenite transport via diffusion (extracellular to cytoplasm) (ASO3tex_1)
   Arsenite [cytosol] <-> Arsenite [extracellular space]
   Genes: k141_69_27

19. Arsenate transporter (ASO4t)
   Arsenate [cytosol] -> Arsenate [extracellular space]
   Genes: k141_69_27

20. L-aspartate transport via ABC system (ASPabc), EC 3.6.3.21
   L-Aspartate [extracellular space] + ATP [cytosol] + H2O [cytosol] -> ADP [cytosol] + L-Aspartate [cytosol] + H+ [cytosol] + Phosphate [cytosol]
   Genes: k141_100_118 or k141_212_5 or k141_51_302 or k141_51_303 or (k141_51_302 and k141_51_303) or (k141_98_136 and k141_98_137 and k141_98_138)

21. L aspartate reversible transport via proton symport (ASPt2r)
   L-Aspartate [extracellular space] + H+ [extracellular space] -> L-Aspartate [cytosol] + H+ [cytosol]
   Genes: k141_104_4 or k141_157_95 or k141_188_129 or k141_188_72 or k141_52_144

22. Beta Alanine transport in via proton symport (BALAt2r)
   Beta-Alanine [extracellular space] + H+ [extracellular space] -> Beta-Alanine [cytosol] + H+ [cytosol]
   Genes: k141_165_336

23. Butanesulfonate transport via ABC system (BUTSabc)
   ATP [cytosol] + Butanesulfonate [extracellular space] + H2O [cytosol] -> ADP [cytosol] + Butanesulfonate [cytosol] + H+ [cytosol] + Phosphate [cytosol]
   Genes: k141_100_126 and k141_134_125

24. Calcium efflux  via ABC system (CA2abc1), EC 3.6.3.8
   ATP [cytosol] + Calcium [cytosol] + H2O [cytosol] -> ADP [cytosol] + Calcium [extracellular space] + H+ [cytosol] + Phosphate [cytosol]
   Genes: k141_34_35

25. Calcium transport inout via proton antiporter (CAt4)
   Calcium [cytosol] + H+ [extracellular space] -> Calcium [extracellular space] + H+ [cytosol]
   Genes: k141_105_19

26. Cytochrome c peroxidase (CCPpp)
   2 Ferrocytochrome c C42H53FeN8O6S2 [cytosol] + Hydrogen peroxide [periplasm] -> 2 Ferricytochrome c C42H52FeN8O6S2 [cytosol] + 2 H2O [periplasm]
   Genes: k141_217_9

27. Cadmium transport out via ABC system (CD2abc1), EC 3.6.3.3, 3.6.3.46
   ATP [cytosol] + Cadmium [cytosol] + H2O [cytosol] -> ADP [cytosol] + Cadmium [extracellular space] + H+ [cytosol] + Phosphate [cytosol]
   Genes: k141_134_11 or k141_69_85

28. Cellobiose transport via ATP transporter (CELLBabc)
   ATP [cytosol] + Cellobiose [extracellular space] + H2O [cytosol] -> ADP [cytosol] + Cellobiose [cytosol] + H+ [cytosol] + Phosphate [cytosol]
   Genes: k141_22_16 and k141_52_43

29. L-carnitine transport via ABC system (CRNabc)
   ATP [cytosol] + L-Carnitine [extracellular space] + H2O [cytosol] -> ADP [cytosol] + L-Carnitine [cytosol] + H+ [cytosol] + Phosphate [cytosol]
   Genes: k141_157_121 or (k141_157_121 and k141_157_122)

30. Cytosine transport in via proton symport (CSNt2)
   Cytosine [extracellular space] + H+ [extracellular space] -> Cytosine [cytosol] + H+ [cytosol]
   Genes: k141_134_151

31. Crotonobetaine transport in via ABC system (CTBTabc)
   ATP [cytosol] + Crotonobetaine [extracellular space] + H2O [cytosol] -> ADP [cytosol] + Crotonobetaine [cytosol] + H+ [cytosol] + Phosphate [cytosol]
   Genes: k141_157_121 or (k141_157_121 and k141_157_122)

32. L-cysteine transport via ABC system (CYSabc), EC 3.6.3.21
   ATP [cytosol] + L-Cysteine [extracellular space] + H2O [cytosol] -> ADP [cytosol] + L-Cysteine [cytosol] + H+ [cytosol] + Phosphate [cytosol]
   Genes: k141_100_118 or k141_212_5 or k141_51_302 or k141_51_303 or (k141_139_169 and k141_51_303)

33. Cytidine transport in via proton symport (CYTDt2)
   Cytidine [extracellular space] + H+ [extracellular space] -> Cytidine [cytosol] + H+ [cytosol]
   Genes: k141_139_97 or k141_157_87 or k141_157_90

34. Major Facilitator(MFS) TCDB:2.A.1.14.6 (Clt)
   Chloride [extracellular space] <-> Chloride [cytosol]
   Genes: k141_21_20

35. D-alanine transport via proton symport (DALAt2r)
   D-Alanine [extracellular space] + H+ [extracellular space] -> D-Alanine [cytosol] + H+ [cytosol]
   Genes: k141_26_29 or k141_34_4 or k141_86_174

36. Dodecanoate transport via proton symport (DDCAt2pp)
   Dodecanoate (n-C12:0) [periplasm] + H+ [periplasm] -> Dodecanoate (n-C12:0) [cytosol] + H+ [cytosol]
   Genes: k141_139_129

37. Dihydroxyacetone transport via facilitated diffusion (DHAt)
   Dihydroxyacetone [extracellular space] <-> Dihydroxyacetone [cytosol]
   Genes: k141_87_94

38. Dipeptide transport via ABC system  ala asp (DIPEPabc1)
   Ala L asp L [extracellular space] + ATP [cytosol] + H2O [cytosol] -> ADP [cytosol] + Ala L asp L [cytosol] + H+ [cytosol] + Phosphate [cytosol]
   Genes: k141_51_24 or (k141_22_13 and k141_22_14 and k141_22_15 and k141_52_68)

39. Dipeptide transport via ABC system  gly glu (DIPEPabc10)
   ATP [cytosol] + Gly glu L [extracellular space] + H2O [cytosol] -> ADP [cytosol] + Gly glu L [cytosol] + H+ [cytosol] + Phosphate [cytosol]
   Genes: k141_51_24 or (k141_22_13 and k141_22_14 and k141_22_15 and k141_52_68)

40. Dipeptide transport via ABC system  met ala (DIPEPabc12)
   ATP [cytosol] + H2O [cytosol] + Met L ala L C8H16N2O3S [extracellular space] -> ADP [cytosol] + H+ [cytosol] + Met L ala L C8H16N2O3S [cytosol] + Phosphate [cytosol]
   Genes: k141_51_24 or (k141_22_13 and k141_22_14 and k141_22_15 and k141_52_68)

41. Dipeptide transport via ABC system  gly asp (DIPEPabc13)
   ATP [cytosol] + Gly asp L [extracellular space] + H2O [cytosol] -> ADP [cytosol] + Gly asp L [cytosol] + H+ [cytosol] + Phosphate [cytosol]
   Genes: k141_51_24 or (k141_22_13 and k141_22_14 and k141_22_15 and k141_52_68)

42. Dipeptide transport via ABC system  gly pro L (DIPEPabc14)
   ATP [cytosol] + Gly pro L C7H12N2O3 [extracellular space] + H2O [cytosol] -> ADP [cytosol] + Gly pro L C7H12N2O3 [cytosol] + H+ [cytosol] + Phosphate [cytosol]
   Genes: k141_51_24 or (k141_22_13 and k141_22_14 and k141_22_15 and k141_52_68)

43. Dipeptide transport via ABC system  cgly (DIPEPabc15)
   ATP [cytosol] + Cys Gly [extracellular space] + H2O [cytosol] -> ADP [cytosol] + Cys Gly [cytosol] + H+ [cytosol] + Phosphate [cytosol]
   Genes: k141_51_24 or (k141_22_13 and k141_22_14 and k141_22_15 and k141_52_68)

44. Dipeptide transport via ABC system  ala glu (DIPEPabc3)
   Ala L glu L [extracellular space] + ATP [cytosol] + H2O [cytosol] -> ADP [cytosol] + Ala L glu L [cytosol] + H+ [cytosol] + Phosphate [cytosol]
   Genes: k141_51_24 or (k141_22_13 and k141_22_14 and k141_22_15 and k141_52_68)

45. Dipeptide transport via ABC system  gly asn (DIPEPabc8)
   ATP [cytosol] + Gly asn L [extracellular space] + H2O [cytosol] -> ADP [cytosol] + Gly asn L [cytosol] + H+ [cytosol] + Phosphate [cytosol]
   Genes: k141_51_24 or (k141_22_13 and k141_22_14 and k141_22_15 and k141_52_68)

46. 5-Deoxy-D-ribose transport by diffusion (DRIBtex_1)
   5'-deoxyribose [cytosol] -> 5'-deoxyribose [extracellular space]

47. S-methyl-5-thio-D-ribose 1-phosphate transport via diffusion (DRU1Ptex)
   5-Methylthio-5-deoxy-D-ribulose 1-phosphate [cytosol] -> 5-Methylthio-5-deoxy-D-ribulose 1-phosphate [extracellular space]

48. D-serine transport via proton symport (DSERt2)
   H+ [extracellular space] + D-Serine [extracellular space] -> H+ [cytosol] + D-Serine [cytosol]
   Genes: k141_26_29 or k141_34_4 or k141_86_174

49. 1-deoxy-d-xyluose transport (DXYLUDtex)
   1-deoxy-D-xylulose [extracellular space] <-> 1-deoxy-D-xylulose [periplasm]
   Genes: k141_157_36 or k141_212_131 or k141_218_58 or k141_52_86

50. Ethanolamine transport inout via proton symport (ETHAt6)
   Ethanolamine [extracellular space] + H+ [extracellular space] -> Ethanolamine [cytosol] + H+ [cytosol]
   Genes: k141_139_57

51. Ethanesulfonate transport via ABC system (ETHSabc)
   ATP [cytosol] + Ethanesulfonate [extracellular space] + H2O [cytosol] -> ADP [cytosol] + Ethanesulfonate [cytosol] + H+ [cytosol] + Phosphate [cytosol]
   Genes: k141_100_126 and k141_134_125

52. Iron (II) transport via ABC system (FE2abc)
   ATP [cytosol] + Fe2+ [extracellular space] + H2O [cytosol] -> ADP [cytosol] + Fe2+ [cytosol] + H+ [cytosol] + Phosphate [cytosol]
   Genes: k141_69_148 or k141_98_201 or (k141_48_12 and k141_98_199) or (k141_98_199 and k141_98_200 and k141_98_201) or (k141_48_10 and k141_48_11 and k141_48_12 and k141_98_201)

53. Iron transport from ferric-dicitrate via ABC system (FE3DCITabc)
   ATP [cytosol] + Fe(III)dicitrate [extracellular space] + H2O [cytosol] -> ADP [cytosol] + 2 Citrate [cytosol] + Iron (Fe3+) [cytosol] + H+ [cytosol] + Phosphate [cytosol]
   Genes: k141_98_199 and k141_98_200

54. Ferric iron uptake, plasma membrane (FE3t)
   Iron (Fe3+) [extracellular space] <-> Iron (Fe3+) [cytosol]
   Genes: (k141_100_55 and k141_100_56) or (k141_100_56 and k141_144_3)

55. Iron (III) transport via ABC system (FE3abc), EC 3.6.3.30
   ATP [cytosol] + Iron (Fe3+) [extracellular space] + H2O [cytosol] -> ADP [cytosol] + Iron (Fe3+) [cytosol] + H+ [cytosol] + Phosphate [cytosol]
   Genes: k141_105_43 or k141_188_30 or k141_69_13 or k141_69_14 or k141_98_201 or (k141_105_43 and k141_105_44) or (k141_105_43 and k141_69_13) or (k141_105_44 and k141_69_14) or (k141_69_13 and k141_69_14) or (k141_69_13 and k141_83_13)

56. Iron  III  dicitrate transport via ABC system (FEDCabc)
   ATP [cytosol] + 2 Citrate [extracellular space] + Iron (Fe3+) [extracellular space] + H2O [cytosol] -> ADP [cytosol] + 2 Citrate [cytosol] + Iron (Fe3+) [cytosol] + H+ [cytosol] + Phosphate [cytosol]
   Genes: k141_48_9 or k141_69_14 or (k141_105_43 and k141_105_44) or (k141_69_13 and k141_69_14) or (k141_48_10 and k141_48_12 and k141_98_199)

57. Formate transport in via proton symport (FORt2)
   Formate [extracellular space] + H+ [extracellular space] -> Formate [cytosol] + H+ [cytosol]
   Genes: k141_139_16 or k141_212_106

58. D-fructose transport via PEP:Pyr PTS (FRUpts)
   D-Fructose [extracellular space] + Phosphoenolpyruvate [cytosol] -> D-Fructose 1-phosphate [cytosol] + Pyruvate [cytosol]
   Genes: k141_124_121 or k141_157_84 or (k141_124_119 and k141_51_207) or (k141_139_83 and k141_157_84) or (k141_139_83 and k141_51_205) or (k141_139_83 and k141_51_206) or (k141_139_83 and k141_51_207) or (k141_87_119 and k141_87_120) or (k141_124_118 and k141_188_15 and k141_51_207) or (k141_124_119 and k141_188_14 and k141_51_207) or (k141_124_119 and k141_188_14 and k141_51_205 and k141_51_207) or (k141_139_83 and k141_51_205 and k141_51_206 and k141_51_207)

59. Fumarate reversible transport via symport (FUMt2r)
   Fumarate [extracellular space] + H+ [extracellular space] -> Fumarate [cytosol] + H+ [cytosol]
   Genes: k141_38_8 or k141_98_36

60. D-galactonate transport via proton symport, reversible (GALCTNt2r)
   D-Galactonate [extracellular space] + H+ [extracellular space] -> D-Galactonate [cytosol] + H+ [cytosol]
   Genes: k141_124_112

61. Galactarate transport in via proton symport (GALCTRt2)
   D Galactarate [extracellular space] + H+ [extracellular space] -> D Galactarate [cytosol] + H+ [cytosol]
   Genes: k141_165_209

62. Galactitol transport via PEP:Pyr PTS (GALTpts)
   Galactitol [extracellular space] + Phosphoenolpyruvate [cytosol] -> Galactitol 1-phosphate [cytosol] + Pyruvate [cytosol]
   Genes: k141_139_83 or (k141_157_160 and k141_69_50) or (k141_30_18 and k141_30_19) or (k141_139_83 and k141_30_19 and k141_69_50)

63. D-galacturonate transport via proton symport, reversible (GALURt2r)
   D-Galacturonate [extracellular space] + H+ [extracellular space] -> D-Galacturonate [cytosol] + H+ [cytosol]
   Genes: k141_124_112

64. D-galactose transport via ABC system (GALabc), EC 3.6.3.17
   ATP [cytosol] + D-Galactose [extracellular space] + H2O [cytosol] -> ADP [cytosol] + D-Galactose [cytosol] + H+ [cytosol] + Phosphate [cytosol]
   Genes: k141_157_101 or (k141_188_27 and k141_188_28 and k141_188_29)

65. D galactose transport in via proton symport (GALt2)
   D-Galactose [extracellular space] + H+ [extracellular space] -> D-Galactose [cytosol] + H+ [cytosol]
   Genes: k141_165_159 or k141_165_197 or k141_188_111 or k141_51_163 or k141_86_212

66. D-glucosamine transport via PEP:Pyr PTS (GAMpts)
   D-Glucosamine [extracellular space] + Phosphoenolpyruvate [cytosol] -> D-Glucosamine 6-phosphate [cytosol] + Pyruvate [cytosol]
   Genes: k141_139_83 or k141_165_285 or k141_34_33 or (k141_139_83 and k141_98_122)

67. Gamma butyrobetaine transport in via ABC system (GBBTNabc)
   ATP [cytosol] + Gamma-butyrobetaine [extracellular space] + H2O [cytosol] -> ADP [cytosol] + Gamma-butyrobetaine [cytosol] + H+ [cytosol] + Phosphate [cytosol]
   Genes: k141_157_121 and k141_157_122

68. D-gluconate transport via proton symport, reversible (GLCNt2r)
   D-Gluconate [extracellular space] + H+ [extracellular space] -> D-Gluconate [cytosol] + H+ [cytosol]
   Genes: k141_30_10 or k141_69_141

69. D-glucuronate transport via proton symport, reversible (GLCURt2r)
   D-Glucuronate [extracellular space] + H+ [extracellular space] -> D-Glucuronate [cytosol] + H+ [cytosol]
   Genes: k141_124_112 or k141_165_224

70. D-glucose transport via ABC system (GLCabc), EC 3.6.3.17
   ATP [cytosol] + D-Glucose [extracellular space] + H2O [cytosol] -> ADP [cytosol] + D-Glucose [cytosol] + H+ [cytosol] + Phosphate [cytosol]
   Genes: k141_69_103 or (k141_188_27 and k141_69_104) or (k141_188_27 and k141_188_28 and k141_188_29) or (k141_188_27 and k141_69_102 and k141_69_104)

71. D-glucose transport via PEP:Pyr PTS (GLCpts)
   D-Glucose [extracellular space] + Phosphoenolpyruvate [cytosol] -> D-Glucose 6-phosphate [cytosol] + Pyruvate [cytosol]
   Genes: k141_165_285 or (k141_139_82 and k141_51_10) or (k141_139_83 and k141_51_205) or (k141_139_83 and k141_51_206) or (k141_139_83 and k141_51_207) or (k141_139_83 and k141_86_49)

72. L-glutamine transport via ABC system (GLNabc), EC 3.6.3.21
   ATP [cytosol] + L-Glutamine [extracellular space] + H2O [cytosol] -> ADP [cytosol] + L-Glutamine [cytosol] + H+ [cytosol] + Phosphate [cytosol]
   Genes: k141_100_118 or k141_212_5 or k141_212_84 or k141_51_302 or k141_51_303 or (k141_139_167 and k141_98_138) or (k141_212_5 and k141_212_6) or (k141_212_7 and k141_212_84) or (k141_212_5 and k141_51_303 and k141_51_305) or (k141_124_248 and k141_212_7 and k141_51_303 and k141_98_137)

73. Glucan transport via ATP transporter (GLUCAN2abc)
   ATP [cytosol] + Beta-1,3/1,4-glucan (Barley, n=6, Glc beta1->3,4 Glc) [extracellular space] + H2O [cytosol] -> ADP [cytosol] + Beta-1,3/1,4-glucan (Barley, n=6, Glc beta1->3,4 Glc) [cytosol] + H+ [cytosol] + Phosphate [cytosol]
   Genes: k141_157_72

74. Glucan transport via ATP transporter (GLUCANabc)
   ATP [cytosol] + Beta-1,3/1,4-glucan (Barley, n=4, Glc beta1->3,4 Glc) [extracellular space] + H2O [cytosol] -> ADP [cytosol] + Beta-1,3/1,4-glucan (Barley, n=4, Glc beta1->3,4 Glc) [cytosol] + H+ [cytosol] + Phosphate [cytosol]
   Genes: k141_157_72

75. L-glutamate transport via ABC system (GLUabc), EC 3.6.3.21
   ATP [cytosol] + L-Glutamate [extracellular space] + H2O [cytosol] -> ADP [cytosol] + L-Glutamate [cytosol] + H+ [cytosol] + Phosphate [cytosol]
   Genes: k141_100_118 or k141_212_5 or k141_51_302 or k141_51_303 or (k141_212_5 and k141_212_6) or (k141_51_302 and k141_51_303) or (k141_98_136 and k141_98_137 and k141_98_138)

76. L glutamate transport via proton symport  reversible (GLUt2r)
   L-Glutamate [extracellular space] + H+ [extracellular space] -> L-Glutamate [cytosol] + H+ [cytosol]
   Genes: k141_104_4 or k141_157_95 or k141_188_72 or k141_51_163

77. Na+/glutamate symport (GLUt4)
   L-Glutamate [extracellular space] + Sodium [extracellular space] -> L-Glutamate [cytosol] + Sodium [cytosol]
   Genes: k141_104_4 or k141_188_72 or k141_51_118 or k141_98_76

78. Glycerol 3 phosphate transport in via proton symport (GLY3Pt2)
   Glycerol 3-phosphate [extracellular space] + H+ [extracellular space] -> Glycerol 3-phosphate [cytosol] + H+ [cytosol]
   Genes: k141_157_9

79. Glycine betaine transport via ABC system (GLYBabc)
   ATP [cytosol] + Glycine betaine [extracellular space] + H2O [cytosol] -> ADP [cytosol] + Glycine betaine [cytosol] + H+ [cytosol] + Phosphate [cytosol]
   Genes: k141_157_121 or (k141_157_119 and k141_157_121) or (k141_157_121 and k141_157_122) or (k141_165_318 and k141_165_319) or (k141_157_119 and k141_157_121 and k141_165_319)

80. Glycine betaine transport via proton symport, reversible (GLYBt2r)
   Glycine betaine [extracellular space] + H+ [extracellular space] -> Glycine betaine [cytosol] + H+ [cytosol]
   Genes: k141_202_4

81. Sn-Glycerol 3-phosphate transport via ABC system (GLYC3Pabc), EC 3.6.3.20
   ATP [cytosol] + Glycerol 3-phosphate [extracellular space] + H2O [cytosol] -> ADP [cytosol] + Glycerol 3-phosphate [cytosol] + H+ [cytosol] + Phosphate [cytosol]
   Genes: (k141_69_101 and k141_69_102) or (k141_69_103 and k141_69_104)

82. Glycerol-3-phosphate : phosphate antiporter (GLYC3Pt6)
   Glycerol 3-phosphate [extracellular space] + Phosphate [cytosol] -> Glycerol 3-phosphate [cytosol] + Phosphate [extracellular space]
   Genes: k141_127_1 or k141_127_27 or k141_157_9

83. Gly-Cys ABC transporters (GLYCYSabc)
   ATP [cytosol] + Gly-Cys [extracellular space] + H2O [cytosol] -> ADP [cytosol] + Gly-Cys [cytosol] + Phosphate [cytosol]
   Genes: k141_51_24

84. Dipeptide transport via ABC system gly-gln (GLYGLNtr)
   ATP [cytosol] + Gly-Gln [extracellular space] + H2O [cytosol] -> ADP [cytosol] + Gly-Gln [cytosol] + H+ [cytosol] + Phosphate [cytosol]
   Genes: k141_51_24

85. Tripeptide transport (GLYGLYGLNtr)
   ATP [cytosol] + Glycine-glycine-glutamine tripeptide [extracellular space] + H2O [cytosol] -> ADP [cytosol] + Glycine-glycine-glutamine tripeptide [cytosol] + H+ [cytosol] + Phosphate [cytosol]
   Genes: k141_51_24

86. Gly-Leu ABC transporters (GLYLEUtr)
   ATP [cytosol] + Gly-Leu [extracellular space] + H2O [cytosol] -> ADP [cytosol] + Gly-Leu [cytosol] + Phosphate [cytosol]
   Genes: k141_51_24

87. Dipeptide transport via ABC system gly-met (GLYMETtr)
   ATP [cytosol] + Gly-Met [extracellular space] + H2O [cytosol] -> ADP [cytosol] + Gly-Met [cytosol] + H+ [cytosol] + Phosphate [cytosol]
   Genes: k141_51_24

88. Gly-Phe ABC transporters (GLYPHEtr)
   ATP [cytosol] + Gly-Phe [extracellular space] + H2O [cytosol] -> ADP [cytosol] + Gly-Phe [cytosol] + Phosphate [cytosol]
   Genes: k141_51_24

89. Gly-Try ABC transporters (GLYTYRabc)
   ATP [cytosol] + Gly-Tyr [extracellular space] + H2O [cytosol] -> ADP [cytosol] + Gly-Tyr [cytosol] + Phosphate [cytosol]
   Genes: k141_51_24

90. Glycine transport via ABC system (GLYabcpp)
   ATP [cytosol] + Glycine [periplasm] + H2O [cytosol] -> ADP [cytosol] + Glycine [cytosol] + H+ [cytosol] + Phosphate [cytosol]
   Genes: (k141_124_245 and k141_124_246 and k141_124_247 and k141_124_248) or (k141_134_161 and k141_69_100 and k141_69_98 and k141_69_99)

91. Glutathione transport (GTHRDt2_1)
   ATP [cytosol] + Reduced glutathione [extracellular space] + H2O [cytosol] -> ADP [cytosol] + Reduced glutathione [cytosol] + H+ [cytosol] + Phosphate [cytosol]
   Genes: (k141_139_169 and k141_51_303) or (k141_212_28 and k141_22_14) or (k141_51_302 and k141_51_303) or (k141_157_72 and k141_212_28 and k141_212_31 and k141_52_44) or (k141_157_72 and k141_212_28 and k141_52_42 and k141_52_44) or (k141_157_72 and k141_212_28 and k141_52_44 and k141_69_57) or (k141_212_28 and k141_212_31 and k141_52_43 and k141_52_44) or (k141_212_28 and k141_52_42 and k141_52_43 and k141_52_44) or (k141_212_28 and k141_52_43 and k141_52_44 and k141_69_57)

92. H2s transport (diffusion) (H2St1)
   Hydrogen sulfide [cytosol] <-> Hydrogen sulfide [extracellular space]
   Genes: none (spontaneous)

93. Bicarbonate transport via ABC (HCO3abc)
   ATP [cytosol] + H2O [cytosol] + Bicarbonate [extracellular space] -> ADP [cytosol] + H+ [cytosol] + Bicarbonate [cytosol] + Phosphate [cytosol]
   Genes: k141_212_16

94. Hexadecanoate transport via proton symport (HDCAt2pp)
   H+ [periplasm] + Hexadecanoate (n-C16:0) [periplasm] -> H+ [cytosol] + Hexadecanoate (n-C16:0) [cytosol]
   Genes: k141_139_132

95. Heme transport via ABC system (HEMEti), EC 3.6.3.41
   ATP [cytosol] + H2O [cytosol] + Protoheme [extracellular space] -> ADP [cytosol] + H+ [cytosol] + Protoheme [cytosol] + Phosphate [cytosol]
   Genes: k141_157_51 or k141_48_12 or (k141_48_11 and k141_48_12)

96. Hexanesulfonate transport via ABC system (HEXSabc)
   ATP [cytosol] + H2O [cytosol] + Hexanesulfonate [extracellular space] -> ADP [cytosol] + H+ [cytosol] + Hexanesulfonate [cytosol] + Phosphate [cytosol]
   Genes: k141_100_126 and k141_134_125

97. Mercury transport (HGt)
   Mercury charged 2 [extracellular space] <-> Mercury charged 2 [cytosol]

98. L-histidine transport via ABC system (HISabc), EC 3.6.3.21
   ATP [cytosol] + H2O [cytosol] + L-Histidine [extracellular space] -> ADP [cytosol] + H+ [cytosol] + L-Histidine [cytosol] + Phosphate [cytosol]
   Genes: k141_100_118 or k141_139_165 or k141_139_167 or k141_139_168 or k141_139_169 or k141_212_5 or k141_51_302 or k141_51_303

99. L histidine reversible transport via proton symport (HISt2r)
   H+ [extracellular space] + L-Histidine [extracellular space] -> H+ [cytosol] + L-Histidine [cytosol]
   Genes: k141_157_95

100. Hydroxymethl pyrimidine phosphate ABC transport (HMPPtr)
   4-Amino-5-hydroxymethyl-2-methylpyrimidine [extracellular space] + ATP [cytosol] + H2O [cytosol] -> 4-Amino-5-hydroxymethyl-2-methylpyrimidine [cytosol] + ADP [cytosol] + H+ [cytosol] + Phosphate [cytosol]
   Genes: k141_212_16

101. Ydroxyphenylacetate transport in via proton symporter (HPACt2r)
   4-Hydroxyphenylacetate [extracellular space] + H+ [extracellular space] -> 4-Hydroxyphenylacetate [cytosol] + H+ [cytosol]
   Genes: k141_86_108

102. Hydroquinone transport inout via proton symport (HQNt6)
   H+ [extracellular space] + Hydroquinone [extracellular space] <-> H+ [cytosol] + Hydroquinone [cytosol]

103. Indoleacetaldehyde transport  extracellular (ID3ACALDt)
   Indole 3 acetaldehyde [cytosol] <-> Indole 3 acetaldehyde [extracellular space]

104. L-isoleucine transport via ABC system (ILEabc)
   ATP [cytosol] + H2O [cytosol] + L-Isoleucine [extracellular space] -> ADP [cytosol] + H+ [cytosol] + L-Isoleucine [cytosol] + Phosphate [cytosol]
   Genes: k141_100_118 or k141_212_5 or k141_51_302 or k141_51_303 or (k141_69_100 and k141_69_97 and k141_69_98 and k141_69_99)

105. L isoleucine reversible transport via proton symport (ILEt2r)
   H+ [extracellular space] + L-Isoleucine [extracellular space] -> H+ [cytosol] + L-Isoleucine [cytosol]
   Genes: k141_134_94

106. Inositol transport in via ABC transport (INSTabc)
   ATP [cytosol] + H2O [cytosol] + Myo-Inositol [extracellular space] -> ADP [cytosol] + H+ [cytosol] + Myo-Inositol [cytosol] + Phosphate [cytosol]
   Genes: k141_69_104

107. Inositol transport in via proton symport (INSTt2)
   H+ [extracellular space] + Myo-Inositol [extracellular space] -> H+ [cytosol] + Myo-Inositol [cytosol]
   Genes: k141_165_159 or k141_165_35 or k141_86_212

108. Inosine transport in via proton symport (INSt2)
   H+ [extracellular space] + Inosine [extracellular space] -> H+ [cytosol] + Inosine [cytosol]
   Genes: k141_139_97

109. Isethionate transport via ABC system (ISTNTabc)
   ATP [cytosol] + H2O [cytosol] + Isethionate [extracellular space] -> ADP [cytosol] + H+ [cytosol] + Isethionate [cytosol] + Phosphate [cytosol]
   Genes: k141_100_126 and k141_134_125

110. Lactose transport via ABC system (import) (LCTSabc)
   ATP [cytosol] + H2O [cytosol] + Lactose [extracellular space] -> ADP [cytosol] + H+ [cytosol] + Lactose [cytosol] + Phosphate [cytosol]
   Genes: k141_52_43 or k141_69_103 or (k141_69_102 and k141_69_103)

111. L-leucine transport via ABC system (LEUabc)
   ATP [cytosol] + H2O [cytosol] + L-Leucine [extracellular space] -> ADP [cytosol] + H+ [cytosol] + L-Leucine [cytosol] + Phosphate [cytosol]
   Genes: k141_100_118 or k141_212_5 or k141_51_302 or k141_51_303 or (k141_69_100 and k141_69_97 and k141_69_98 and k141_69_99)

112. L-leucine transport in via sodium symport (LEUt4rpp)
   L-Leucine [periplasm] + Sodium [periplasm] <-> L-Leucine [cytosol] + Sodium [cytosol]
   Genes: k141_134_94